One subsystem of Path2Models BMID000000142251, a genome-scale metabolic model of Bifidobacterium bifidum BGN4: 6 reactions and 10 genes.
The model assigns no subsystems; reactions are grouped by the KEGG pathway of their KEGG reaction, so a group may be only a fragment of its pathway. Arrows are two-way because the pipeline did not curate directions.

1. butanal:NAD+ oxidoreductase (CoA-acylating), EC 1.2.1.10, 1.2.1.57
   H(+) + NADH(2-) + butanoyl-CoA <-> butanal + CoA + NAD(+)  (intracellular)
   Genes: BBB_1544

2. Succinate:ubiquinone oxidoreductase, EC 1.3.5.1
   succinate(2-) + Ubiquinone <-> Ubiquinol + fumarate(2-)  (intracellular)
   Genes: BBB_1153 or BBB_1158

3. pyruvate:pyruvate acetaldehydetransferase (decarboxylating), EC 2.2.1.6, 4.1.3.18
   H(+) + 2 pyruvate <-> CO(2) + 2-acetyllactate  (intracellular)
   Genes: BBB_0326 or BBB_0327

4. 2-Acetolactate carboxy-lyase, EC 4.1.1.5
   H(+) + 2-acetyllactate <-> CO(2) + (R)-acetoin  (intracellular)
   Genes: BBB_1543

5. pyruvate:ferredoxin 2-oxidoreductase (CoA-acetylating), EC 1.2.7.-, 1.2.7.1
   H(+) + CO(2) + reduced ferredoxin + acetyl-CoA(4-) <-> CoA + oxidized ferredoxin + pyruvate  (intracellular)
   Genes: BBB_0682 or BBB_1135 or BBB_1136 or BBB_1171

6. Acetyl-CoA:formate C-acetyltransferase, EC 1.97.1.4, 2.3.1.54
   CoA + pyruvate <-> acetyl-CoA(4-) + formate  (intracellular)
   Genes: BBB_1171 or BBB_0682 or BBB_1135 or BBB_1136

Subsystem: Butanoate metabolism